Purine synthesis in Desulfitobacterium hafniense Y51
Subsystem of AGORA2 Desulfitobacterium hafniense Y51, a genome-scale metabolic model of Desulfitobacterium hafniense Y51, version 2.01. It holds 11 reactions and 11 genes.

1. adenylsuccinate lyase (ADSL1r), EC 4.3.2.2
   N6-(1,2-Dicarboxyethyl)-AMP <=> AMP + Fumarate  (cytosol)
   Genes: DSY_RS20865 or DSY_RS26680

2. adenylosuccinate lyase (ADSL2r), EC 4.3.2.2
   (S)-2-[5-Amino-1-(5-phospho-D-ribosyl)imidazole-4-carboxamido]succinate <=> 5-Amino-1-(5-Phospho-D-ribosyl)imidazole-4-carboxamide + Fumarate  (cytosol)
   Genes: DSY_RS20865 or DSY_RS26680

3. Phosphoribosylaminoimidazolecarboxamide Formyltransferase (AICART), EC 2.1.2.3
   10-Formyltetrahydrofolate + 5-Amino-1-(5-Phospho-D-ribosyl)imidazole-4-carboxamide <=> 5-Formamido-1-(5-phospho-D-ribosyl)imidazole-4-carboxamide + 5,6,7,8-Tetrahydrofolate  (cytosol)
   Genes: DSY_RS20840 and DSY_RS20840

4. IMP Cyclohydrolase (IMPC), EC 2.1.2.3, 3.5.4.10
   H2O + IMP <=> 5-Formamido-1-(5-phospho-D-ribosyl)imidazole-4-carboxamide  (cytosol)
   Genes: DSY_RS20840 and DSY_RS20840

5. Glutamine Phosphoribosyldiphosphate Amidotransferase (GLUPRT), EC 2.4.2.14
   L-glutamine + H2O + 5-Phospho-alpha-D-ribose 1-diphosphate => L-glutamate + Diphosphate + 5-Phospho-beta-D-ribosylamine  (cytosol)
   Genes: DSY_RS20855

6. phosphoribosylglycinamide synthetase (PRAGS), EC 6.3.4.13
   ATP + Glycine + 5-Phospho-beta-D-ribosylamine => ADP + N1-(5-Phospho-D-ribosyl)glycinamide + H+ + phosphate  (cytosol)
   Genes: DSY_RS20830

7. phosphoribosylglycinamide formyltransferase, irreversible (GARFTi), EC 2.1.2.2
   10-Formyltetrahydrofolate + N1-(5-Phospho-D-ribosyl)glycinamide => N2-Formyl-N1-(5-phospho-D-ribosyl)glycinamide + H+ + 5,6,7,8-Tetrahydrofolate  (cytosol)
   Genes: DSY_RS20845

8. Phosphoribosylformylglycinamidine Synthase (PRFGS), EC 6.3.5.3
   ATP + N2-Formyl-N1-(5-phospho-D-ribosyl)glycinamide + L-glutamine + H2O => ADP + 2-(Formamido)-N1-(5-phospho-D-ribosyl)acetamidine + L-glutamate + H+ + phosphate  (cytosol)
   Genes: unknown gene and DSY_RS20875 and DSY_RS20875

9. phosphoribosylaminoimidazole synthase (PRAIS), EC 6.3.3.1
   ATP + 2-(Formamido)-N1-(5-phospho-D-ribosyl)acetamidine => ADP + 5-amino-1-(5-phospho-D-ribosyl)imidazole + 2 H+ + phosphate  (cytosol)
   Genes: DSY_RS20850

10. Phosphoribosylaminoimidazole carboxylase (AIRC4), EC 4.1.1.21
   5-amino-1-(5-phospho-D-ribosyl)imidazole + ATP + Bicarbonate => 5-amino-1-(5-phospho-D-ribosyl)imidazole-4-carboxylate + ADP + H+ + phosphate  (cytosol)
   Genes: DSY_RS20870 and unknown gene

11. phosphoribosylaminoimidazolesuccinocarboxamide synthase (PRASCSi), EC 6.3.2.6
   5-amino-1-(5-phospho-D-ribosyl)imidazole-4-carboxylate + L-aspartate + ATP => (S)-2-[5-Amino-1-(5-phospho-D-ribosyl)imidazole-4-carboxamido]succinate + ADP + H+ + phosphate  (cytosol)
   Genes: DSY_RS20860 or DSY_RS04260

Genes: DSY_RS20865, DSY_RS26680, DSY_RS20840, DSY_RS20870, DSY_RS20845, DSY_RS20855, DSY_RS20830, DSY_RS20850, DSY_RS20860, DSY_RS04260, DSY_RS20875